Organism: Mus musculus
Category: Metabolite Pathway / Metabolic

## Reactions and transport
1. NADH + Dihydroxyacetone phosphate + Hydrogen Ion => NAD + Glycerol 3-phosphate; catalysed by Glycerol-3-phosphate dehydrogenase [NAD(+)], cytoplasmic (Gpd1)
2. Palmitoleyl-CoA + Glycerol 3-phosphate => Coenzyme A + LPA(16:1(9Z)/0:0); catalysed by Glycerol-3-phosphate acyltransferase 1, mitochondrial (Gpam)
3. Transport: LPA(16:1(9Z)/0:0) [Mitochondrial Outer Membrane] => LPA(16:1(9Z)/0:0) [Endoplasmic Reticulum Membrane]
4. LPA(16:1(9Z)/0:0) + Palmitoleyl-CoA => Coenzyme A + PA(16:1(9Z)/16:1(9Z)); catalysed by 1-acyl-sn-glycerol-3-phosphate acyltransferase beta (Agpat2)
5. Water + PA(16:1(9Z)/16:1(9Z)) => DG(16:1(9Z)/16:1(9Z)/0:0) + Phosphate; catalysed by Phosphatidate phosphatase LPIN1 (Lpin1)
6. DG(16:1(9Z)/16:1(9Z)/0:0) + Docosanoyl-CoA => Coenzyme A + TG(16:1(9Z)/16:1(9Z)/22:0); catalysed by Diacylglycerol O-acyltransferase 1 (Dgat1)

## Linked pathways
Glycolysis via Dihydroxyacetone phosphate

## Proteins
Diacylglycerol O-acyltransferase 1 (Dgat1, Q9Z2A7); Glycerol-3-phosphate acyltransferase 1, mitochondrial (Gpam, Q61586); Phosphatidate phosphatase LPIN1 (Lpin1, Q91ZP3); 1-acyl-sn-glycerol-3-phosphate acyltransferase beta (Agpat2, Q8K3K7); Glycerol-3-phosphate dehydrogenase [NAD(+)], cytoplasmic (Gpd1, P13707)

## Metabolites
Coenzyme A; DG(16:1(9Z)/16:1(9Z)/0:0); Dihydroxyacetone phosphate; Docosanoyl-CoA; Glycerol 3-phosphate; Hydrogen Ion; LPA(16:1(9Z)/0:0); NAD; NADH; PA(16:1(9Z)/16:1(9Z)); Palmitoleyl-CoA; Phosphate; TG(16:1(9Z)/16:1(9Z)/22:0); Water

## Description
A triglyceride (TG, triacylglycerol, TAG, or triacylglyceride) is an ester derived from glycerol and three fatty acids. Triglycerides are the main constituents of body fat in humans and other animals, as well as vegetable fat. They are also present in the blood to enable the bidirectional transference of adipose fat and blood glucose from the liver, and are a major component of human skin oils (Wikipedia). De novo biosynthesis of triglycerides is also known as the phosphatidic acid pathway, and it is mainly associated with the liver and adipose tissue. All membrane-localized enzymes are coloured dark green in the image. First, dihydroxyacetone phosphate (or glycerone phosphate) from glycolysis is used by the cytosolic enzyme glycerol-3-phosphate dehydrogenase [NAD(+)] to synthesize sn-glycerol 3-phosphate. Second, the mitochondrial outer membrane enzyme glycerol-3-phosphate acyltransferase esterifies an acyl-group to the sn-1 position of sn-glycerol 3-phosphate to form 1-acyl-sn-glycerol 3-phosphate (lysophosphatidic acid or LPA). The next three steps are localized to the endoplasmic reticulum membrane. The enzyme 1-acyl-sn-glycerol-3-phosphate acyltransferase converts LPA into phosphatidic acid (1,2-diacyl-sn-glycerol 3-phosphate) by esterifying an acyl-group to the sn-2 position of the glycerol backbone. Next, magnesium-dependent phosphatidate phosphatase catalyzes the conversion of phosphatidic acid into diacylglycerol. Last, the enzyme diacylglycerol O-acyltransferase synthesizes triacylglycerol from diacylglycerol and a fatty acyl-CoA.

## References
PMID 8944226, PMID 3027100, PMID 3755721, PMID 3015943, PMID 11792863, PMID 11138012, PMID 16141072

Pathway: De Novo Triacylglycerol Biosynthesis TG(16:1(9Z)/16:1(9Z)/22:0) (SMP0065488, PW066498)